Glycine, serine, alanine, and threonine metabolism in Marvinbryantia formatexigens I-52, DSM 14469
Subsystem of AGORA 1.03 Marvinbryantia formatexigens I-52, DSM 14469, a genome-scale metabolic model of Marvinbryantia formatexigens I-52, DSM 14469. It holds 17 reactions and 17 genes.

1. aspartate kinase, irreversible (ASPKi)
   L-aspartate(1-) + ATP → 4-Phospho-L-aspartate + ADP  (cytosol)
   Genes: 478749.5.peg.1148

2. aspartate-semialdehyde dehydrogenase (ASAD), EC 1.2.1.11
   L-Aspartate 4-semialdehyde + Nicotinamide adenine dinucleotide phosphate + hydrogenphosphate ⇌ 4-Phospho-L-aspartate + proton + Nicotinamide adenine dinucleotide phosphate - reduced  (cytosol)
   Genes: 478749.5.peg.1768

3. Choline sulfate sulfohydrolase (CHOLSH), EC 3.1.6.6
   Choline sulfate + Water → Choline + proton + sulfate  (cytosol)
   Genes: 478749.5.peg.3020 or 478749.5.peg.553 or 478749.5.peg.748

4. glycine cleavage complex (GCCb), EC 2.1.2.10
   S-Aminomethyldihydrolipoylprotein + 5,6,7,8-Tetrahydrofolate → Dihydrolipolprotein + 5,10-Methylenetetrahydrofolate + Ammonium  (cytosol)
   Genes: 478749.5.peg.956

5. Glycine Hydroxymethyltransferase, Reversible (GHMT2r), EC 2.1.2.1
   L-serine + 5,6,7,8-Tetrahydrofolate ⇌ Glycine + Water + 5,10-Methylenetetrahydrofolate  (cytosol)
   Genes: 478749.5.peg.3809

6. Threonine Aldolase (THRAr)
   L-threonine ⇌ acetaldehyde + Glycine  (cytosol)
   Genes: 478749.5.peg.1509

7. homoserine dehydrogenase (NADH) (HSDx)
   L-homoserine + Nicotinamide adenine dinucleotide ⇌ L-Aspartate 4-semialdehyde + proton + Nicotinamide adenine dinucleotide - reduced  (cytosol)
   Genes: 478749.5.peg.3151 or 478749.5.peg.3175

8. homoserine dehydrogenase (NADPH) (HSDy), EC 1.1.1.3
   L-homoserine + Nicotinamide adenine dinucleotide phosphate ⇌ L-Aspartate 4-semialdehyde + proton + Nicotinamide adenine dinucleotide phosphate - reduced  (cytosol)
   Genes: 478749.5.peg.3151 or 478749.5.peg.3175

9. homoserine kinase (HSK), EC 2.7.1.39
   ATP + L-homoserine → ADP + proton + O-phosphonato-L-homoserine(2-)  (cytosol)
   Genes: 478749.5.peg.3150 or 478749.5.peg.3415

10. Threonine Synthase (THRS), EC 4.2.3.1
   Water + O-phosphonato-L-homoserine(2-) → hydrogenphosphate + L-threonine  (cytosol)
   Genes: 478749.5.peg.3240

11. L-threonine dehydrogenase (THRD), EC 1.1.1.103
   Nicotinamide adenine dinucleotide + L-threonine → L-2-amino-3-oxobutanoic acid + proton + Nicotinamide adenine dinucleotide - reduced  (cytosol)

12. L-2-amino-3-oxobutanoate decarboxylation (spontaneous) (AOBUTDs), EC 1.1.1.381
   L-2-amino-3-oxobutanoic acid + proton → ammonioacetone + carbon dioxide  (cytosol)

13. aminopropanol dehydrogenase (APPLDH)
   ammonioacetone + proton + Nicotinamide adenine dinucleotide - reduced → 1-Aminopropan-2-ol + Nicotinamide adenine dinucleotide  (cytosol)

14. L-Threonine Deaminase (THRD_L), EC 4.3.1.19
   L-threonine → 2-Oxobutanoate + Ammonium  (cytosol)
   Genes: 478749.5.peg.1227

15. 3-Phospho-D-glycerateNAD+ 2-oxidoreductase (PGCDr)
   3-Phospho-D-glycerate + Nicotinamide adenine dinucleotide ⇌ 3-phosphonatooxypyruvate(3-) + proton + Nicotinamide adenine dinucleotide - reduced  (cytosol)
   Genes: 478749.5.peg.1845 or 478749.5.peg.39

16. Phosphoserine Transaminase (PSERT), EC 2.6.1.52
   3-phosphonatooxypyruvate(3-) + L-glutamate(1-) → 2-Oxoglutarate + O-Phospho-L-serine  (cytosol)
   Genes: 478749.5.peg.1844

17. Phosphoserine Phosphatase (L-Serine) (PSP_L), EC 3.1.3.3
   Water + O-Phospho-L-serine → hydrogenphosphate + L-serine  (cytosol)